Pathway: Other glycan degradation - Streptococcus suis TL13 (serotype 16)
KEGG pathway ssut00511
Organism: Streptococcus suis TL13 (serotype 16) (Prokaryotes > Bacteria > Bacilli > Streptococcus)
Derived from the reference map by orthology, which does not show that the pathway is active here.
Class: Metabolism > Glycan biosynthesis and metabolism

[Genes]
TL13_1157: Beta-hexosaminidase [K12373; EC 3.2.1.52]
TL13_1718: glycosyl hydrolase-related protein [K12373; EC 3.2.1.52]
TL13_1720: Alpha-mannosidase [K01191; EC 3.2.1.24]
